1461580.3 (emmamglass/ProbioticsAndWomensHealth): Lysine degradation
Organism: Neobacillus jeddahensis
4 reactions and 6 genes.
The model file names no subsystems; reactions are grouped by the subsystem or pathway that their identifiers have in BiGG, VMH, KEGG or MetaCyc, so a group may be only a fragment of its pathway.
Gene identifiers with a prefix, such as nmk:CHR53_21560, appear to be sequence matches in KEGG and can belong to other species.

1. D-Lysine:2-oxocarboxylate aminotransferase (rxn11968_c), EC 2.6.1.21
   D-Lysine + 2-Oxo acid ⇌ 2-Oxo-6-aminocaproate + D-Amino acid  (cytosol)
   Genes: nmk:CHR53_21560

2. Butanoyl-CoA:acetoacetate CoA-transferase (rxn00994_c), EC 2.8.3.9
   Butyryl-CoA + Acetoacetate ⇌ Butyrate + Acetoacetyl-CoA  (cytosol)
   Genes: gst:HW35_02740 or gst:HW35_02735

3. L-Lysine 2,3-aminomutase (rxn00321_c), EC 5.4.3.2
   L-Lysine ⇌ L-beta-Lysine  (cytosol)
   Genes: nmk:CHR53_18200 or ipo:Ilyop_2505

4. glutarate-semialdehyde:NAD+ oxidoreductase (rxn01729_c), EC 1.2.1.20
   5-Oxopentanoate + H2O + NAD ⇌ Glutarate + NADH + 2 H+  (cytosol)
   Genes: metl:U737_16975

Genes: nmk:CHR53_21560, gst:HW35_02740, gst:HW35_02735, nmk:CHR53_18200, ipo:Ilyop_2505, metl:U737_16975